Cardiolipin Biosynthesis CL(18:1(9Z)/18:1(9Z)/18:1(11Z)/20:4(5Z,8Z,11Z,14Z)) (SMP0084763, PW085781)

Organism: Caenorhabditis elegans
Category: Metabolic

Summary:
Cardiolipin (CL) is an important component of the inner mitochondrial membrane where it constitutes about 20% of the total lipid composition. It is essential for the optimal function of numerous enzymes that are involved in mitochondrial energy metabolism (Wikipedia). Cardiolipin biosynthesis occurs mainly in the mitochondria, but there also exists an alternative synthesis route for CDP-diacylglycerol that takes place in the endoplasmic reticulum. This second route may supplement this pathway. All membrane-localized enzymes are coloured dark green in the image. First, dihydroxyacetone phosphate (or glycerone phosphate) from glycolysis is used by the cytosolic enzyme glycerol-3-phosphate dehydrogenase [NAD(+)] to synthesize sn-glycerol 3-phosphate. Second, the mitochondrial outer membrane enzyme glycerol-3-phosphate acyltransferase esterifies an acyl-group to the sn-1 position of sn-glycerol 3-phosphate to form 1-acyl-sn-glycerol 3-phosphate (lysophosphatidic acid or LPA). Third, the enzyme 1-acyl-sn-glycerol-3-phosphate acyltransferase converts LPA into phosphatidic acid (PA or 1,2-diacyl-sn-glycerol 3-phosphate) by esterifying an acyl-group to the sn-2 position of the glycerol backbone. PA is then transferred to the inner mitochondrial membrane to continue cardiolipin synthesis. Fourth, magnesium-dependent phosphatidate cytidylyltransferase catalyzes the conversion of PA into CDP-diacylglycerol. Fifth, CDP-diacylglycerol--glycerol-3-phosphate 3-phosphatidyltransferase synthesizes phosphatidylglycerophosphate (PGP). Sixth, phosphatidylglycerophosphatase and protein-tyrosine phosphatase dephosphorylates PGP to form phosphatidylglycerol (PG). Last, cardiolipin synthase catalyzes the synthesis of cardiolipin by transferring a phosphatidyl group from a second CDP-diacylglycerol to PG.

Proteins:
Probable glycerol-3-phosphate dehydrogenase 2 (gpdh-2, P34517); Probable cardiolipin synthase (CMP-forming) (crls-1, O01916); Uncharacterized protein (F13D11.3, Q19388); CDP-diacylglycerol--glycerol-3-phosphate 3-phosphatidyltransferase (pgs-1, Q9BL79); Phosphatidate cytidylyltransferase (cdgs-1, P53439); Putative 1-acyl-sn-glycerol-3-phosphate acyltransferase acl-1 (acl-1, Q93841); Probable glycerol-3-phosphate acyltransferase, mitochondrial (acl-6, Q22949)

Metabolites:
CDP-DG(18:1(11Z)/20:4(5Z,8Z,11Z,14Z)); CDP-DG(18:1(9Z)/18:1(9Z)); CL(18:1(9Z)/18:1(9Z)/18:1(11Z)/20:4(5Z,8Z,11Z,14Z)); Coenzyme A; Cytidine monophosphate; Cytidine triphosphate; Dihydroxyacetone phosphate; Glycerol 3-phosphate; Hydrogen Ion; LPA(18:1(9Z)/0:0); NAD; NADH; Oleoyl-CoA; PA(18:1(9Z)/18:1(9Z)); PG(18:1(9Z)/18:1(9Z)); PGP(18:1(9Z)/18:1(9Z)); Phosphate; Pyrophosphate; Water

Reactions and transport:
1. NADH + Dihydroxyacetone phosphate + Hydrogen Ion => NAD + Glycerol 3-phosphate; catalyst: Glycerol-3-phosphate dehydrogenase [NAD(+)], cytoplasmic (gpdh-2)
2. Oleoyl-CoA + Glycerol 3-phosphate => Coenzyme A + LPA(18:1(9Z)/0:0); catalyst: Probable glycerol-3-phosphate acyltransferase, mitochondrial (acl-6)
3. LPA(18:1(9Z)/0:0) + Oleoyl-CoA => Coenzyme A + PA(18:1(9Z)/18:1(9Z)); catalyst: Putative 1-acyl-sn-glycerol-3-phosphate acyltransferase acl-1 (acl-1)
4. Transport: PA(18:1(9Z)/18:1(9Z)) [Mitochondrial Outer Membrane] => PA(18:1(9Z)/18:1(9Z)) [Mitochondrial Inner Membrane]
5. Cytidine triphosphate + PA(18:1(9Z)/18:1(9Z)) => CDP-DG(18:1(9Z)/18:1(9Z)) + Pyrophosphate; catalyst: Phosphatidate cytidylyltransferase (cdgs-1); EC 2.7.7.41
6. CDP-DG(18:1(9Z)/18:1(9Z)) + Glycerol 3-phosphate => Cytidine monophosphate + PGP(18:1(9Z)/18:1(9Z)); catalyst: CDP-diacylglycerol--glycerol-3-phosphate 3-phosphatidyltransferase (pgs-1); EC 2.7.8.5
7. Water + PGP(18:1(9Z)/18:1(9Z)) => PG(18:1(9Z)/18:1(9Z)) + Phosphate; catalyst: Uncharacterized protein (F13D11.3)
8. CDP-DG(18:1(11Z)/20:4(5Z,8Z,11Z,14Z)) + PG(18:1(9Z)/18:1(9Z)) => Cytidine monophosphate + CL(18:1(9Z)/18:1(9Z)/18:1(11Z)/20:4(5Z,8Z,11Z,14Z)); catalyst: Probable cardiolipin synthase (CMP-forming) (crls-1)

Linked pathways:
Glycolysis via Dihydroxyacetone phosphate